# Metabolic pathways - Erythrobacter litoralis DSM 8509 (part 1 of 7)
KEGG pathway elq01100
Organism: Erythrobacter litoralis DSM 8509 (Prokaryotes > Bacteria > Alphaproteobacteria > Erythrobacter)
Projected from a reference pathway through KEGG orthologs, so not all of it need apply to this organism.
Class: Pathway map

## Fatty acid biosynthesis, elongation (module M00083, complete in this genome)
1. Acetyl-[acyl-carrier protein] + Malonyl-[acyl-carrier protein] <=> Acetoacetyl-[acp]. Acetyl-[acyl-carrier protein] + Malonyl-[acyl-carrier protein] <=> Acetoacetyl-[acp] + CO2 + Acyl-carrier protein (R04355, EC 2.3.1.179). Catalysed by 3-oxoacyl-[acyl-carrier-protein] synthase II: Ga0102493_112866.
2. Acetoacetyl-[acp] <=> (3R)-3-Hydroxybutanoyl-[acyl-carrier protein]. (3R)-3-Hydroxybutanoyl-[acyl-carrier protein] + NADP+ <=> Acetoacetyl-[acp] + NADPH + H+ (R04533, EC 1.1.1.100). Catalysed by 3-oxoacyl-[acyl-carrier protein] reductase: Ga0102493_111853, Ga0102493_112099, Ga0102493_112301, Ga0102493_112324.
3. (3R)-3-Hydroxybutanoyl-[acyl-carrier protein] <=> But-2-enoyl-[acyl-carrier protein]. (3R)-3-Hydroxybutanoyl-[acyl-carrier protein] <=> But-2-enoyl-[acyl-carrier protein] + H2O (R04428, EC 4.2.1.59). Catalysed by 3-hydroxyacyl-[acyl-carrier-protein] dehydratase: Ga0102493_112905.
4. But-2-enoyl-[acyl-carrier protein] <=> Butyryl-[acp]. Butyryl-[acp] + NAD+ <=> But-2-enoyl-[acyl-carrier protein] + NADH + H+ (R04429, EC 1.3.1.9). Catalysed by enoyl-[acyl-carrier protein] reductase I: Ga0102493_111024; enoyl-[acyl-carrier protein] reductase II: Ga0102493_111318. Alternatively: Butyryl-[acp] + NADP+ <=> But-2-enoyl-[acyl-carrier protein] + NADPH + H+ (R04430, EC 1.3.1.10). Catalysed by enoyl-[acyl-carrier protein] reductase I: Ga0102493_111024.
5. Butyryl-[acp] + Malonyl-[acyl-carrier protein] <=> 3-Oxohexanoyl-[acp]. Butyryl-[acp] + Malonyl-[acyl-carrier protein] <=> 3-Oxohexanoyl-[acp] + CO2 + Acyl-carrier protein (R04952, EC 2.3.1.179). Catalysed by 3-oxoacyl-[acyl-carrier-protein] synthase II: Ga0102493_112866.
6. 3-Oxohexanoyl-[acp] <=> (3R)-3-Hydroxyhexanoyl-[acyl-carrier protein]. (3R)-3-Hydroxyhexanoyl-[acyl-carrier protein] + NADP+ <=> 3-Oxohexanoyl-[acp] + NADPH + H+ (R04953, EC 1.1.1.100). Catalysed by 3-oxoacyl-[acyl-carrier protein] reductase: Ga0102493_111853, Ga0102493_112099, Ga0102493_112301, Ga0102493_112324.
7. (3R)-3-Hydroxyhexanoyl-[acyl-carrier protein] <=> trans-Hex-2-enoyl-[acp]. (3R)-3-Hydroxyhexanoyl-[acyl-carrier protein] <=> trans-Hex-2-enoyl-[acp] + H2O (R04954, EC 4.2.1.59). Catalysed by 3-hydroxyacyl-[acyl-carrier-protein] dehydratase: Ga0102493_112905.
8. trans-Hex-2-enoyl-[acp] <=> Hexanoyl-[acp]. Hexanoyl-[acp] + NAD+ <=> trans-Hex-2-enoyl-[acp] + NADH + H+ (R04955, EC 1.3.1.9). Catalysed by enoyl-[acyl-carrier protein] reductase I: Ga0102493_111024; enoyl-[acyl-carrier protein] reductase II: Ga0102493_111318. Alternatively: Hexanoyl-[acp] + NADP+ <=> trans-Hex-2-enoyl-[acp] + NADPH + H+ (R04956, EC 1.3.1.10). Catalysed by enoyl-[acyl-carrier protein] reductase I: Ga0102493_111024.
9. Hexanoyl-[acp] + Malonyl-[acyl-carrier protein] <=> 3-Oxooctanoyl-[acp]. Hexanoyl-[acp] + Malonyl-[acyl-carrier protein] <=> 3-Oxooctanoyl-[acp] + CO2 + Acyl-carrier protein (R04957, EC 2.3.1.179). Catalysed by 3-oxoacyl-[acyl-carrier-protein] synthase II: Ga0102493_112866.
10. 3-Oxooctanoyl-[acp] <=> (3R)-3-Hydroxyoctanoyl-[acyl-carrier protein]. (3R)-3-Hydroxyoctanoyl-[acyl-carrier protein] + NADP+ <=> 3-Oxooctanoyl-[acp] + NADPH + H+ (R04536, EC 1.1.1.100). Catalysed by 3-oxoacyl-[acyl-carrier protein] reductase: Ga0102493_111853, Ga0102493_112099, Ga0102493_112301, Ga0102493_112324.
11. (3R)-3-Hydroxyoctanoyl-[acyl-carrier protein] <=> trans-Oct-2-enoyl-[acp]. (3R)-3-Hydroxyoctanoyl-[acyl-carrier protein] <=> trans-Oct-2-enoyl-[acp] + H2O (R04537, EC 4.2.1.59). Catalysed by 3-hydroxyacyl-[acyl-carrier-protein] dehydratase: Ga0102493_112905.
12. trans-Oct-2-enoyl-[acp] <=> Octanoyl-[acp]. Octanoyl-[acp] + NAD+ <=> trans-Oct-2-enoyl-[acp] + NADH + H+ (R04958, EC 1.3.1.9). Catalysed by enoyl-[acyl-carrier protein] reductase I: Ga0102493_111024; enoyl-[acyl-carrier protein] reductase II: Ga0102493_111318. Alternatively: Octanoyl-[acp] + NADP+ <=> trans-Oct-2-enoyl-[acp] + NADPH + H+ (R04959, EC 1.3.1.10). Catalysed by enoyl-[acyl-carrier protein] reductase I: Ga0102493_111024.
13. Octanoyl-[acp] + Malonyl-[acyl-carrier protein] <=> 3-Oxodecanoyl-[acp]. Octanoyl-[acp] + Malonyl-[acyl-carrier protein] <=> 3-Oxodecanoyl-[acp] + CO2 + Acyl-carrier protein (R04960, EC 2.3.1.179). Catalysed by 3-oxoacyl-[acyl-carrier-protein] synthase II: Ga0102493_112866.
14. 3-Oxodecanoyl-[acp] <=> (3R)-3-Hydroxydecanoyl-[acyl-carrier protein]. (3R)-3-Hydroxydecanoyl-[acyl-carrier protein] + NADP+ <=> 3-Oxodecanoyl-[acp] + NADPH (R04534, EC 1.1.1.100). Catalysed by 3-oxoacyl-[acyl-carrier protein] reductase: Ga0102493_111853, Ga0102493_112099, Ga0102493_112301, Ga0102493_112324.
15. (3R)-3-Hydroxydecanoyl-[acyl-carrier protein] <=> trans-Dec-2-enoyl-[acp]. (3R)-3-Hydroxydecanoyl-[acyl-carrier protein] <=> trans-Dec-2-enoyl-[acp] + H2O (R04535, EC 4.2.1.59). Catalysed by 3-hydroxyacyl-[acyl-carrier-protein] dehydratase: Ga0102493_112905.
16. trans-Dec-2-enoyl-[acp] <=> Decanoyl-[acp]. Decanoyl-[acp] + NAD+ <=> trans-Dec-2-enoyl-[acp] + NADH + H+ (R04961, EC 1.3.1.9). Catalysed by enoyl-[acyl-carrier protein] reductase I: Ga0102493_111024; enoyl-[acyl-carrier protein] reductase II: Ga0102493_111318. Alternatively: Decanoyl-[acp] + NADP+ <=> trans-Dec-2-enoyl-[acp] + NADPH + H+ (R04962, EC 1.3.1.10). Catalysed by enoyl-[acyl-carrier protein] reductase I: Ga0102493_111024.
17. Decanoyl-[acp] + Malonyl-[acyl-carrier protein] <=> 3-Oxododecanoyl-[acp]. Decanoyl-[acp] + Malonyl-[acyl-carrier protein] <=> 3-Oxododecanoyl-[acp] + CO2 + Acyl-carrier protein (R04963, EC 2.3.1.179). Catalysed by 3-oxoacyl-[acyl-carrier-protein] synthase II: Ga0102493_112866.
18. 3-Oxododecanoyl-[acp] <=> (3R)-3-Hydroxydodecanoyl-[acyl-carrier protein]. (3R)-3-Hydroxydodecanoyl-[acyl-carrier protein] + NADP+ <=> 3-Oxododecanoyl-[acp] + NADPH + H+ (R04964, EC 1.1.1.100). Catalysed by 3-oxoacyl-[acyl-carrier protein] reductase: Ga0102493_111853, Ga0102493_112099, Ga0102493_112301, Ga0102493_112324.
19. (3R)-3-Hydroxydodecanoyl-[acyl-carrier protein] <=> trans-Dodec-2-enoyl-[acp]. (3R)-3-Hydroxydodecanoyl-[acyl-carrier protein] <=> trans-Dodec-2-enoyl-[acp] + H2O (R04965, EC 4.2.1.59). Catalysed by 3-hydroxyacyl-[acyl-carrier-protein] dehydratase: Ga0102493_112905.
20. trans-Dodec-2-enoyl-[acp] <=> Dodecanoyl-[acyl-carrier protein]. Dodecanoyl-[acyl-carrier protein] + NAD+ <=> trans-Dodec-2-enoyl-[acp] + NADH + H+ (R04724, EC 1.3.1.9). Catalysed by enoyl-[acyl-carrier protein] reductase I: Ga0102493_111024; enoyl-[acyl-carrier protein] reductase II: Ga0102493_111318. Alternatively: Dodecanoyl-[acyl-carrier protein] + NADP+ <=> trans-Dodec-2-enoyl-[acp] + NADPH + H+ (R04725, EC 1.3.1.10). Catalysed by enoyl-[acyl-carrier protein] reductase I: Ga0102493_111024.
21. Dodecanoyl-[acyl-carrier protein] + Malonyl-[acyl-carrier protein] <=> 3-Oxotetradecanoyl-[acp]. Dodecanoyl-[acyl-carrier protein] + Malonyl-[acyl-carrier protein] <=> 3-Oxotetradecanoyl-[acp] + CO2 + Acyl-carrier protein (R04726, EC 2.3.1.179). Catalysed by 3-oxoacyl-[acyl-carrier-protein] synthase II: Ga0102493_112866.
22. 3-Oxotetradecanoyl-[acp] <=> (3R)-3-Hydroxytetradecanoyl-[acyl-carrier protein]. (3R)-3-Hydroxytetradecanoyl-[acyl-carrier protein] + NADP+ <=> 3-Oxotetradecanoyl-[acp] + NADPH + H+ (R04566, EC 1.1.1.100). Catalysed by 3-oxoacyl-[acyl-carrier protein] reductase: Ga0102493_111853, Ga0102493_112099, Ga0102493_112301, Ga0102493_112324.
23. (3R)-3-Hydroxytetradecanoyl-[acyl-carrier protein] <=> trans-Tetradec-2-enoyl-[acp]. (3R)-3-Hydroxytetradecanoyl-[acyl-carrier protein] <=> trans-Tetradec-2-enoyl-[acp] + H2O (R04568, EC 4.2.1.59). Catalysed by 3-hydroxyacyl-[acyl-carrier-protein] dehydratase: Ga0102493_112905.
24. trans-Tetradec-2-enoyl-[acp] <=> Tetradecanoyl-[acp]. Tetradecanoyl-[acp] + NAD+ <=> trans-Tetradec-2-enoyl-[acp] + NADH + H+ (R04966, EC 1.3.1.9). Catalysed by enoyl-[acyl-carrier protein] reductase I: Ga0102493_111024; enoyl-[acyl-carrier protein] reductase II: Ga0102493_111318. Alternatively: Tetradecanoyl-[acp] + NADP+ <=> trans-Tetradec-2-enoyl-[acp] + NADPH + H+ (R04967, EC 1.3.1.10). Catalysed by enoyl-[acyl-carrier protein] reductase I: Ga0102493_111024.
25. Tetradecanoyl-[acp] + Malonyl-[acyl-carrier protein] <=> 3-Oxohexadecanoyl-[acp]. Tetradecanoyl-[acp] + Malonyl-[acyl-carrier protein] <=> 3-Oxohexadecanoyl-[acp] + CO2 + Acyl-carrier protein (R04968, EC 2.3.1.179). Catalysed by 3-oxoacyl-[acyl-carrier-protein] synthase II: Ga0102493_112866.
26. 3-Oxohexadecanoyl-[acp] <=> (3R)-3-Hydroxypalmitoyl-[acyl-carrier protein]. (3R)-3-Hydroxypalmitoyl-[acyl-carrier protein] + NADP+ <=> 3-Oxohexadecanoyl-[acp] + NADPH + H+ (R04543, EC 1.1.1.100). Catalysed by 3-oxoacyl-[acyl-carrier protein] reductase: Ga0102493_111853, Ga0102493_112099, Ga0102493_112301, Ga0102493_112324.
27. (3R)-3-Hydroxypalmitoyl-[acyl-carrier protein] <=> trans-Hexadec-2-enoyl-[acp]. (3R)-3-Hydroxypalmitoyl-[acyl-carrier protein] <=> trans-Hexadec-2-enoyl-[acp] + H2O (R04544, EC 4.2.1.59). Catalysed by 3-hydroxyacyl-[acyl-carrier-protein] dehydratase: Ga0102493_112905.
28. trans-Hexadec-2-enoyl-[acp] <=> Hexadecanoyl-[acp]. Hexadecanoyl-[acp] + NAD+ <=> trans-Hexadec-2-enoyl-[acp] + NADH + H+ (R04969, EC 1.3.1.9). Catalysed by enoyl-[acyl-carrier protein] reductase I: Ga0102493_111024; enoyl-[acyl-carrier protein] reductase II: Ga0102493_111318. Alternatively: Hexadecanoyl-[acp] + NADP+ <=> trans-Hexadec-2-enoyl-[acp] + NADPH + H+ (R04970, EC 1.3.1.10). Catalysed by enoyl-[acyl-carrier protein] reductase I: Ga0102493_111024.

## De novo purine biosynthesis, PRPP + glutamine => IMP (module M00048, complete in this genome)
1. 5-Phospho-alpha-D-ribose 1-diphosphate + L-Glutamine <=> 5-Phosphoribosylamine. 5-Phosphoribosylamine + Diphosphate + L-Glutamate <=> L-Glutamine + 5-Phospho-alpha-D-ribose 1-diphosphate + H2O (R01072, EC 2.4.2.14). Catalysed by amidophosphoribosyltransferase: Ga0102493_112349.
2. 5-Phosphoribosylamine <=> 5'-Phosphoribosylglycinamide. ATP + 5-Phosphoribosylamine + Glycine <=> ADP + Orthophosphate + 5'-Phosphoribosylglycinamide (R04144, EC 6.3.4.13). Catalysed by phosphoribosylamine---glycine ligase: Ga0102493_11879.
3. 5'-Phosphoribosylglycinamide <=> 5'-Phosphoribosyl-N-formylglycinamide. 10-Formyltetrahydrofolate + 5'-Phosphoribosylglycinamide <=> Tetrahydrofolate + 5'-Phosphoribosyl-N-formylglycinamide (R04325, EC 2.1.2.2). Catalysed by phosphoribosylglycinamide formyltransferase 1: Ga0102493_112005. Alternatively: Formate + ATP + 5'-Phosphoribosylglycinamide <=> ADP + Orthophosphate + 5'-Phosphoribosyl-N-formylglycinamide (R06974, EC 6.3.1.21). Catalysed by phosphoribosylglycinamide formyltransferase 2: Ga0102493_111317.
4. 5'-Phosphoribosyl-N-formylglycinamide <=> 2-(Formamido)-N1-(5'-phosphoribosyl)acetamidine. ATP + 5'-Phosphoribosyl-N-formylglycinamide + L-Glutamine + H2O <=> ADP + Orthophosphate + 2-(Formamido)-N1-(5'-phosphoribosyl)acetamidine + L-Glutamate (R04463, EC 6.3.5.3). Catalysed by phosphoribosylformylglycinamidine synthase subunit PurS: Ga0102493_113133, Ga0102493_115; phosphoribosylformylglycinamidine synthase subunit PurQ / glutaminase: Ga0102493_113134, Ga0102493_116; phosphoribosylformylglycinamidine synthase subunit PurL: Ga0102493_112643.
5. 2-(Formamido)-N1-(5'-phosphoribosyl)acetamidine <=> Aminoimidazole ribotide. ATP + 2-(Formamido)-N1-(5'-phosphoribosyl)acetamidine <=> ADP + Orthophosphate + Aminoimidazole ribotide (R04208, EC 6.3.3.1). Catalysed by phosphoribosylformylglycinamidine cyclo-ligase: Ga0102493_112006.
6. Aminoimidazole ribotide <=> 5-Carboxyamino-1-(5-phospho-D-ribosyl)imidazole. ATP + Aminoimidazole ribotide + HCO3- <=> ADP + Orthophosphate + 5-Carboxyamino-1-(5-phospho-D-ribosyl)imidazole (R07404, EC 6.3.4.18). Catalysed by 5-(carboxyamino)imidazole ribonucleotide synthase: Ga0102493_111052.
7. 5-Carboxyamino-1-(5-phospho-D-ribosyl)imidazole <=> 1-(5-Phospho-D-ribosyl)-5-amino-4-imidazolecarboxylate (R07405, EC 5.4.99.18). Catalysed by 5-(carboxyamino)imidazole ribonucleotide mutase: Ga0102493_111053.
8. 1-(5-Phospho-D-ribosyl)-5-amino-4-imidazolecarboxylate <=> 1-(5'-Phosphoribosyl)-5-amino-4-(N-succinocarboxamide)-imidazole. ATP + 1-(5-Phospho-D-ribosyl)-5-amino-4-imidazolecarboxylate + L-Aspartate <=> ADP + Orthophosphate + 1-(5'-Phosphoribosyl)-5-amino-4-(N-succinocarboxamide)-imidazole (R04591, EC 6.3.2.6). Catalysed by phosphoribosylaminoimidazole-succinocarboxamide synthase: Ga0102493_113130.
9. 1-(5'-Phosphoribosyl)-5-amino-4-(N-succinocarboxamide)-imidazole <=> 1-(5'-Phosphoribosyl)-5-amino-4-imidazolecarboxamide. 1-(5'-Phosphoribosyl)-5-amino-4-(N-succinocarboxamide)-imidazole <=> Fumarate + 1-(5'-Phosphoribosyl)-5-amino-4-imidazolecarboxamide (R04559, EC 4.3.2.2). Catalysed by adenylosuccinate lyase: Ga0102493_112247.
10. 1-(5'-Phosphoribosyl)-5-amino-4-imidazolecarboxamide <=> 1-(5'-Phosphoribosyl)-5-formamido-4-imidazolecarboxamide. 10-Formyltetrahydrofolate + 1-(5'-Phosphoribosyl)-5-amino-4-imidazolecarboxamide <=> Tetrahydrofolate + 1-(5'-Phosphoribosyl)-5-formamido-4-imidazolecarboxamide (R04560, EC 2.1.2.3). Catalysed by phosphoribosylaminoimidazolecarboxamide formyltransferase / IMP cyclohydrolase: Ga0102493_11847.
11. 1-(5'-Phosphoribosyl)-5-formamido-4-imidazolecarboxamide <=> IMP. IMP + H2O <=> 1-(5'-Phosphoribosyl)-5-formamido-4-imidazolecarboxamide (R01127, EC 3.5.4.10). Catalysed by phosphoribosylaminoimidazolecarboxamide formyltransferase / IMP cyclohydrolase: Ga0102493_11847.

## Citrate cycle (TCA cycle, Krebs cycle) (module M00009, complete in this genome)
1. Acetyl-CoA + Oxaloacetate <=> Citrate. Citrate + CoA <=> Acetyl-CoA + H2O + Oxaloacetate (R00351, EC 2.3.3.1). Catalysed by citrate synthase: Ga0102493_112439.
2. Citrate <=> Isocitrate. Citrate <=> cis-Aconitate + H2O (R01325, EC 4.2.1.3). Catalysed by aconitate hydratase A / 2-methylisocitrate dehydratase: Ga0102493_111489. Then: Isocitrate <=> cis-Aconitate + H2O (R01900, EC 4.2.1.3). Catalysed by aconitate hydratase A / 2-methylisocitrate dehydratase: Ga0102493_111489. Alternatively: Citrate <=> Isocitrate (R01324, EC 4.2.1.3). Catalysed by aconitate hydratase A / 2-methylisocitrate dehydratase: Ga0102493_111489.
3. Isocitrate <=> 2-Oxoglutarate. Isocitrate + NADP+ <=> Oxalosuccinate + NADPH + H+ (R01899, EC 1.1.1.42). Catalysed by isocitrate dehydrogenase: Ga0102493_112222. Then: Oxalosuccinate <=> 2-Oxoglutarate + CO2 (R00268, EC 1.1.1.42). Catalysed by isocitrate dehydrogenase: Ga0102493_112222. Alternatively: Isocitrate + NADP+ <=> 2-Oxoglutarate + CO2 + NADPH + H+ (R00267, EC 1.1.1.42). Catalysed by isocitrate dehydrogenase: Ga0102493_112222.
4. 2-Oxoglutarate + Enzyme N6-(lipoyl)lysine => [Dihydrolipoyllysine-residue succinyltransferase] S-succinyldihydrolipoyllysine. 2-Oxoglutarate + Thiamin diphosphate <=> 3-Carboxy-1-hydroxypropyl-ThPP + CO2 (R00621, EC 1.2.4.2). Catalysed by 2-oxoglutarate dehydrogenase E1 component: Ga0102493_112184. Then: 3-Carboxy-1-hydroxypropyl-ThPP + Enzyme N6-(lipoyl)lysine <=> [Dihydrolipoyllysine-residue succinyltransferase] S-succinyldihydrolipoyllysine + Thiamin diphosphate (R03316, EC 1.2.4.2). Catalysed by 2-oxoglutarate dehydrogenase E1 component: Ga0102493_112184. Alternatively: 2-Oxoglutarate + Enzyme N6-(lipoyl)lysine <=> [Dihydrolipoyllysine-residue succinyltransferase] S-succinyldihydrolipoyllysine + CO2 (R01700, EC 1.2.4.2). Catalysed by 2-oxoglutarate dehydrogenase E1 component: Ga0102493_112184.
5. [Dihydrolipoyllysine-residue succinyltransferase] S-succinyldihydrolipoyllysine => Succinyl-CoA + Enzyme N6-(dihydrolipoyl)lysine. Succinyl-CoA + Enzyme N6-(dihydrolipoyl)lysine <=> CoA + [Dihydrolipoyllysine-residue succinyltransferase] S-succinyldihydrolipoyllysine (R02570, EC 2.3.1.61). Catalysed by 2-oxoglutarate dehydrogenase E2 component (dihydrolipoamide succinyltransferase): Ga0102493_112183.
6. Enzyme N6-(dihydrolipoyl)lysine <=> Enzyme N6-(lipoyl)lysine. Enzyme N6-(dihydrolipoyl)lysine + NAD+ <=> Enzyme N6-(lipoyl)lysine + NADH + H+ (R07618, EC 1.8.1.4). Catalysed by dihydrolipoyl dehydrogenase: Ga0102493_112181, Ga0102493_112514.
7. Succinyl-CoA <=> Succinate. ATP + Succinate + CoA <=> ADP + Orthophosphate + Succinyl-CoA (R00405, EC 6.2.1.5). Catalysed by succinyl-CoA synthetase alpha subunit: Ga0102493_112185; succinyl-CoA synthetase beta subunit: Ga0102493_111042.
8. Succinate <=> Fumarate. Quinone + Succinate <=> Hydroquinone + Fumarate (R02164, EC 1.3.5.1). Catalysed by succinate dehydrogenase flavoprotein subunit: Ga0102493_112327; succinate dehydrogenase iron-sulfur subunit: Ga0102493_112392; succinate dehydrogenase cytochrome b subunit: Ga0102493_112325; succinate dehydrogenase membrane anchor subunit: Ga0102493_112326.
9. Fumarate <=> (S)-Malate. (S)-Malate <=> Fumarate + H2O (R01082, EC 4.2.1.2). Catalysed by fumarate hydratase, class II: Ga0102493_11918.
10. (S)-Malate <=> Oxaloacetate. (S)-Malate + NAD+ <=> Oxaloacetate + NADH + H+ (R00342, EC 1.1.1.37). Catalysed by malate dehydrogenase: mdh (Ga0102493_112187).

## Valine/isoleucine biosynthesis, pyruvate => valine / 2-oxobutanoate => isoleucine (module M00019, complete in this genome)
1. Pyruvate <=> (S)-2-Acetolactate. (S)-2-Acetolactate + CO2 <=> 2 Pyruvate (R00226, EC 2.2.1.6). Catalysed by acetolactate synthase I/II/III large subunit: Ga0102493_112048, Ga0102493_112650, Ga0102493_112881; acetolactate synthase I/III small subunit: Ga0102493_112651.
2. (S)-2-Acetolactate <=> 3-Hydroxy-3-methyl-2-oxobutanoic acid (R05071, EC 1.1.1.86). Catalysed by ketol-acid reductoisomerase: Ga0102493_112652.
3. 3-Hydroxy-3-methyl-2-oxobutanoic acid => (R)-2,3-Dihydroxy-3-methylbutanoate. (R)-2,3-Dihydroxy-3-methylbutanoate + NADP+ <=> 3-Hydroxy-3-methyl-2-oxobutanoic acid + NADPH + H+ (R04440, EC 1.1.1.86). Catalysed by ketol-acid reductoisomerase: Ga0102493_112652.
Alternative to steps 2-3: (S)-2-Acetolactate => (R)-2,3-Dihydroxy-3-methylbutanoate. (R)-2,3-Dihydroxy-3-methylbutanoate + NADP+ <=> (S)-2-Acetolactate + NADPH + H+ (R04439, EC 1.1.1.86). Catalysed by ketol-acid reductoisomerase: Ga0102493_112652.
4. (R)-2,3-Dihydroxy-3-methylbutanoate <=> 3-Methyl-2-oxobutanoic acid. (R)-2,3-Dihydroxy-3-methylbutanoate <=> 3-Methyl-2-oxobutanoic acid + H2O (R04441, EC 4.2.1.9). Catalysed by dihydroxy-acid dehydratase: Ga0102493_112369.
5. 3-Methyl-2-oxobutanoic acid <=> L-Valine. L-Valine + 2-Oxoglutarate <=> 3-Methyl-2-oxobutanoic acid + L-Glutamate (R01214, EC 2.6.1.42). Catalysed by branched-chain amino acid aminotransferase: Ga0102493_112117.
6. New starting compound: 2-Oxobutanoate <=> (S)-2-Aceto-2-hydroxybutanoate. Pyruvate + 2-Oxobutanoate <=> (S)-2-Aceto-2-hydroxybutanoate + CO2 (R08648, EC 2.2.1.6). Catalysed by acetolactate synthase I/II/III large subunit: Ga0102493_112048, Ga0102493_112650, Ga0102493_112881; acetolactate synthase I/III small subunit: Ga0102493_112651.
7. (S)-2-Aceto-2-hydroxybutanoate <=> (R)-3-Hydroxy-3-methyl-2-oxopentanoate (R05069, EC 1.1.1.86). Catalysed by ketol-acid reductoisomerase: Ga0102493_112652.
8. (R)-3-Hydroxy-3-methyl-2-oxopentanoate => (R)-2,3-Dihydroxy-3-methylpentanoate. (R)-2,3-Dihydroxy-3-methylpentanoate + NADP+ <=> (R)-3-Hydroxy-3-methyl-2-oxopentanoate + NADPH + H+ (R05068, EC 1.1.1.86). Catalysed by ketol-acid reductoisomerase: Ga0102493_112652.
9. (R)-2,3-Dihydroxy-3-methylpentanoate <=> (S)-3-Methyl-2-oxopentanoic acid. (R)-2,3-Dihydroxy-3-methylpentanoate <=> (S)-3-Methyl-2-oxopentanoic acid + H2O (R05070, EC 4.2.1.9). Catalysed by dihydroxy-acid dehydratase: Ga0102493_112369.
10. (S)-3-Methyl-2-oxopentanoic acid <=> L-Isoleucine. L-Isoleucine + 2-Oxoglutarate <=> (S)-3-Methyl-2-oxopentanoic acid + L-Glutamate (R02199, EC 2.6.1.42). Catalysed by branched-chain amino acid aminotransferase: Ga0102493_112117.

## Histidine biosynthesis, PRPP => histidine (module M00026, complete in this genome)
1. 5-Phospho-alpha-D-ribose 1-diphosphate <=> 1-(5-Phospho-D-ribosyl)-ATP. 1-(5-Phospho-D-ribosyl)-ATP + Diphosphate <=> ATP + 5-Phospho-alpha-D-ribose 1-diphosphate (R01071, EC 2.4.2.17). Catalysed by ATP phosphoribosyltransferase: Ga0102493_113109; ATP phosphoribosyltransferase regulatory subunit: Ga0102493_11129.
2. 1-(5-Phospho-D-ribosyl)-ATP <=> Phosphoribosyl-AMP. 1-(5-Phospho-D-ribosyl)-ATP + H2O <=> Phosphoribosyl-AMP + Diphosphate (R04035, EC 3.6.1.31). Catalysed by phosphoribosyl-ATP pyrophosphohydrolase: Ga0102493_111713.
3. Phosphoribosyl-AMP <=> 5-(5-Phospho-D-ribosylaminoformimino)-1-(5-phosphoribosyl)-imidazole-4-carboxamide. Phosphoribosyl-AMP + H2O <=> 5-(5-Phospho-D-ribosylaminoformimino)-1-(5-phosphoribosyl)-imidazole-4-carboxamide (R04037, EC 3.5.4.19). Catalysed by phosphoribosyl-AMP cyclohydrolase: Ga0102493_112571.
4. 5-(5-Phospho-D-ribosylaminoformimino)-1-(5-phosphoribosyl)-imidazole-4-carboxamide <=> N-(5'-Phospho-D-1'-ribulosylformimino)-5-amino-1-(5''-phospho-D-ribosyl)-4-imidazolecarboxamide (R04640, EC 5.3.1.16). Catalysed by phosphoribosylformimino-5-aminoimidazole carboxamide ribotide isomerase: Ga0102493_111710.
5. N-(5'-Phospho-D-1'-ribulosylformimino)-5-amino-1-(5''-phospho-D-ribosyl)-4-imidazolecarboxamide <=> D-erythro-1-(Imidazol-4-yl)glycerol 3-phosphate. N-(5'-Phospho-D-1'-ribulosylformimino)-5-amino-1-(5''-phospho-D-ribosyl)-4-imidazolecarboxamide + L-Glutamine <=> D-erythro-1-(Imidazol-4-yl)glycerol 3-phosphate + 1-(5'-Phosphoribosyl)-5-amino-4-imidazolecarboxamide + L-Glutamate (R04558, EC 4.3.2.10). Catalysed by imidazole glycerol-phosphate synthase subunit HisF: Ga0102493_111712; imidazole glycerol-phosphate synthase subunit HisH: Ga0102493_111709.
6. D-erythro-1-(Imidazol-4-yl)glycerol 3-phosphate <=> 3-(Imidazol-4-yl)-2-oxopropyl phosphate. D-erythro-1-(Imidazol-4-yl)glycerol 3-phosphate <=> 3-(Imidazol-4-yl)-2-oxopropyl phosphate + H2O (R03457, EC 4.2.1.19). Catalysed by imidazoleglycerol-phosphate dehydratase: Ga0102493_111708.
7. 3-(Imidazol-4-yl)-2-oxopropyl phosphate <=> L-Histidinol phosphate. L-Histidinol phosphate + 2-Oxoglutarate <=> 3-(Imidazol-4-yl)-2-oxopropyl phosphate + L-Glutamate (R03243, EC 2.6.1.9). Catalysed by histidinol-phosphate aminotransferase: Ga0102493_111932, Ga0102493_11541.
8. L-Histidinol phosphate <=> L-Histidinol. L-Histidinol phosphate + H2O <=> L-Histidinol + Orthophosphate (R03013, EC 3.1.3.15). Catalysed by histidinol-phosphatase: Ga0102493_111164.
9. L-Histidinol <=> L-Histidinal. L-Histidinol + NAD+ <=> L-Histidinal + NADH + H+ (R03012, EC 1.1.1.23). Catalysed by histidinol dehydrogenase: Ga0102493_113110.
10. L-Histidinal <=> L-Histidine. L-Histidinal + H2O + NAD+ <=> L-Histidine + NADH + H+ (R01163, EC 1.1.1.23). Catalysed by histidinol dehydrogenase: Ga0102493_113110.

## Glycolysis (Embden-Meyerhof pathway), glucose => pyruvate (module M00001, complete in this genome)
1. alpha-D-Glucose <=> alpha-D-Glucose 6-phosphate. ATP + alpha-D-Glucose <=> ADP + alpha-D-Glucose 6-phosphate (R01786, EC 2.7.1.2). Catalysed by glucokinase: Ga0102493_11382.
2. alpha-D-Glucose 6-phosphate <=> D-Fructose 6-phosphate (R13199, EC 5.3.1.9). Catalysed by glucose-6-phosphate isomerase: Ga0102493_112769.
3. D-Fructose 6-phosphate <=> D-Fructose 1,6-bisphosphate. ATP + D-Fructose 6-phosphate <=> ADP + D-Fructose 1,6-bisphosphate (R00756, EC 2.7.1.11). Catalysed by 6-phosphofructokinase 2: Ga0102493_11160.
4. D-Fructose 1,6-bisphosphate <=> Glycerone phosphate + D-Glyceraldehyde 3-phosphate (R01068, EC 4.1.2.13). Catalysed by fructose-bisphosphate aldolase, class I: Ga0102493_112702.
5. Glycerone phosphate <=> D-Glyceraldehyde 3-phosphate. D-Glyceraldehyde 3-phosphate <=> Glycerone phosphate (R01015, EC 5.3.1.1). Catalysed by triosephosphate isomerase (TIM): Ga0102493_112455.
6. D-Glyceraldehyde 3-phosphate <=> 3-Phospho-D-glyceroyl phosphate. D-Glyceraldehyde 3-phosphate + Orthophosphate + NAD+ <=> 3-Phospho-D-glyceroyl phosphate + NADH + H+ (R01061, EC 1.2.1.12). Catalysed by glyceraldehyde 3-phosphate dehydrogenase (phosphorylating): Ga0102493_112707.
7. 3-Phospho-D-glyceroyl phosphate <=> 3-Phospho-D-glycerate. ATP + 3-Phospho-D-glycerate <=> ADP + 3-Phospho-D-glyceroyl phosphate (R01512, EC 2.7.2.3). Catalysed by phosphoglycerate kinase: Ga0102493_112706.
8. 3-Phospho-D-glycerate <=> 2-Phospho-D-glycerate. 2-Phospho-D-glycerate <=> 3-Phospho-D-glycerate (R01518, EC 5.4.2.11). Catalysed by 2,3-bisphosphoglycerate-dependent phosphoglycerate mutase: Ga0102493_111054.
9. 2-Phospho-D-glycerate <=> Phosphoenolpyruvate. 2-Phospho-D-glycerate <=> Phosphoenolpyruvate + H2O (R00658, EC 4.2.1.11). Catalysed by enolase 1/2/3: Ga0102493_112603.
10. Phosphoenolpyruvate <=> Pyruvate. ATP + Pyruvate <=> ADP + Phosphoenolpyruvate (R00200, EC 2.7.1.40). Catalysed by pyruvate kinase: Ga0102493_111303.

## Lysine biosynthesis, succinyl-DAP pathway, aspartate => lysine (module M00016, complete in this genome)
1. L-Aspartate <=> 4-Phospho-L-aspartate. ATP + L-Aspartate <=> ADP + 4-Phospho-L-aspartate (R00480, EC 2.7.2.4). Catalysed by aspartate kinase: Ga0102493_111314.
2. 4-Phospho-L-aspartate <=> L-Aspartate 4-semialdehyde. L-Aspartate 4-semialdehyde + Orthophosphate + NADP+ <=> 4-Phospho-L-aspartate + NADPH + H+ (R02291, EC 1.2.1.11). Catalysed by aspartate-semialdehyde dehydrogenase: asd (Ga0102493_112278).
3. L-Aspartate 4-semialdehyde <=> (2S,4S)-4-Hydroxy-2,3,4,5-tetrahydrodipicolinate. L-Aspartate 4-semialdehyde + Pyruvate <=> (2S,4S)-4-Hydroxy-2,3,4,5-tetrahydrodipicolinate + H2O (R10147, EC 4.3.3.7). Catalysed by 4-hydroxy-tetrahydrodipicolinate synthase: dapA (Ga0102493_112213).
4. (2S,4S)-4-Hydroxy-2,3,4,5-tetrahydrodipicolinate <=> 2,3,4,5-Tetrahydrodipicolinate. 2,3,4,5-Tetrahydrodipicolinate + NAD+ + H2O <=> (2S,4S)-4-Hydroxy-2,3,4,5-tetrahydrodipicolinate + NADH + H+ (R04198, EC 1.17.1.8). Catalysed by 4-hydroxy-tetrahydrodipicolinate reductase: Ga0102493_111452. Alternatively: 2,3,4,5-Tetrahydrodipicolinate + NADP+ + H2O <=> (2S,4S)-4-Hydroxy-2,3,4,5-tetrahydrodipicolinate + NADPH + H+ (R04199, EC 1.17.1.8). Catalysed by 4-hydroxy-tetrahydrodipicolinate reductase: Ga0102493_111452.
5. 2,3,4,5-Tetrahydrodipicolinate <=> N-Succinyl-2-L-amino-6-oxoheptanedioate. Succinyl-CoA + 2,3,4,5-Tetrahydrodipicolinate + H2O <=> CoA + N-Succinyl-2-L-amino-6-oxoheptanedioate (R04365, EC 2.3.1.117). Catalysed by 2,3,4,5-tetrahydropyridine-2,6-dicarboxylate N-succinyltransferase: Ga0102493_111695.
6. N-Succinyl-2-L-amino-6-oxoheptanedioate <=> N-Succinyl-LL-2,6-diaminoheptanedioate. N-Succinyl-LL-2,6-diaminoheptanedioate + 2-Oxoglutarate <=> N-Succinyl-2-L-amino-6-oxoheptanedioate + L-Glutamate (R04475, EC 2.6.1.17). Catalysed by acetylornithine/N-succinyldiaminopimelate aminotransferase: Ga0102493_111185.
7. N-Succinyl-LL-2,6-diaminoheptanedioate <=> LL-2,6-Diaminoheptanedioate. N-Succinyl-LL-2,6-diaminoheptanedioate + H2O <=> Succinate + LL-2,6-Diaminoheptanedioate (R02734, EC 3.5.1.18). Catalysed by succinyl-diaminopimelate desuccinylase: Ga0102493_111445.
8. LL-2,6-Diaminoheptanedioate <=> meso-2,6-Diaminoheptanedioate (R02735, EC 5.1.1.7). Catalysed by diaminopimelate epimerase: Ga0102493_112885.
9. meso-2,6-Diaminoheptanedioate <=> L-Lysine. meso-2,6-Diaminoheptanedioate <=> L-Lysine + CO2 (R00451, EC 4.1.1.20). Catalysed by diaminopimelate decarboxylase: Ga0102493_11116, Ga0102493_112378.

## Deoxyribonucleotide biosynthesis, ADP/GDP/CDP/UDP => dATP/dGTP/dCTP/dUTP (module M00053, complete in this genome)
1. ADP <=> dADP. dADP + Thioredoxin disulfide + H2O <=> Thioredoxin + ADP (R02017, EC 1.17.4.1). Catalysed by ribonucleoside-diphosphate reductase alpha chain: Ga0102493_11650; ribonucleoside-diphosphate reductase beta chain: Ga0102493_11662.
2. dADP <=> dATP. ATP + dADP <=> ADP + dATP (R01137, EC 2.7.4.6). Catalysed by nucleoside-diphosphate kinase: ndk (Ga0102493_112003).
3. New starting compound: GDP <=> dGDP. dGDP + Thioredoxin disulfide + H2O <=> GDP + Thioredoxin (R02019, EC 1.17.4.1). Catalysed by ribonucleoside-diphosphate reductase alpha chain: Ga0102493_11650; ribonucleoside-diphosphate reductase beta chain: Ga0102493_11662.
4. dGDP <=> dGTP. ATP + dGDP <=> ADP + dGTP (R01857, EC 2.7.4.6). Catalysed by nucleoside-diphosphate kinase: ndk.
5. New starting compound: CDP <=> dCDP. dCDP + Thioredoxin disulfide + H2O <=> Thioredoxin + CDP (R02024, EC 1.17.4.1). Catalysed by ribonucleoside-diphosphate reductase alpha chain: Ga0102493_11650; ribonucleoside-diphosphate reductase beta chain: Ga0102493_11662.
6. dCDP <=> dCTP. ATP + dCDP <=> ADP + dCTP (R02326, EC 2.7.4.6). Catalysed by nucleoside-diphosphate kinase: ndk.
7. New starting compound: UDP <=> dUDP. dUDP + Thioredoxin disulfide + H2O <=> Thioredoxin + UDP (R02018, EC 1.17.4.1). Catalysed by ribonucleoside-diphosphate reductase alpha chain: Ga0102493_11650; ribonucleoside-diphosphate reductase beta chain: Ga0102493_11662.
8. dUDP <=> dUTP. ATP + dUDP <=> ADP + dUTP (R02331, EC 2.7.4.6). Catalysed by nucleoside-diphosphate kinase: ndk.

## Gluconeogenesis, oxaloacetate => fructose-6P (module M00003, complete in this genome)
1. Oxaloacetate <=> Phosphoenolpyruvate. ATP + Oxaloacetate <=> ADP + Phosphoenolpyruvate + CO2 (R00341, EC 4.1.1.49). Catalysed by phosphoenolpyruvate carboxykinase (ATP): Ga0102493_1185.
2. Phosphoenolpyruvate <=> 2-Phospho-D-glycerate. Reaction R00658 (Ga0102493_112603), as in step 9 of module M00001.
3. 2-Phospho-D-glycerate <=> 3-Phospho-D-glycerate. Reaction R01518 (Ga0102493_111054), as in step 8 of module M00001.
4. 3-Phospho-D-glycerate <=> 3-Phospho-D-glyceroyl phosphate. Reaction R01512 (Ga0102493_112706), as in step 7 of module M00001.
5. 3-Phospho-D-glyceroyl phosphate <=> D-Glyceraldehyde 3-phosphate. Reaction R01061 (Ga0102493_112707), as in step 6 of module M00001.
6. D-Glyceraldehyde 3-phosphate <=> Glycerone phosphate. Reaction R01015 (Ga0102493_112455), as in step 5 of module M00001.
7. Glycerone phosphate + D-Glyceraldehyde 3-phosphate <=> D-Fructose 1,6-bisphosphate. Reaction R01068 (Ga0102493_112702), as in step 4 of module M00001.
8. D-Fructose 1,6-bisphosphate <=> D-Fructose 6-phosphate. D-Fructose 1,6-bisphosphate + H2O <=> D-Fructose 6-phosphate + Orthophosphate (R00762, EC 3.1.3.11). Catalysed by fructose-1,6-bisphosphatase II / sedoheptulose-1,7-bisphosphatase: Ga0102493_111158.

## Shikimate pathway, phosphoenolpyruvate + erythrose-4P => chorismate (module M00022, complete in this genome)
1. Phosphoenolpyruvate + D-Erythrose 4-phosphate <=> 2-Dehydro-3-deoxy-D-arabino-heptonate 7-phosphate. Phosphoenolpyruvate + D-Erythrose 4-phosphate + H2O <=> 2-Dehydro-3-deoxy-D-arabino-heptonate 7-phosphate + Orthophosphate (R01826, EC 2.5.1.54). Catalysed by 3-deoxy-7-phosphoheptulonate synthase: Ga0102493_112094.
2. 2-Dehydro-3-deoxy-D-arabino-heptonate 7-phosphate <=> 3-Dehydroquinate. 2-Dehydro-3-deoxy-D-arabino-heptonate 7-phosphate <=> 3-Dehydroquinate + Orthophosphate (R03083, EC 4.2.3.4). Catalysed by 3-dehydroquinate synthase: Ga0102493_112752.
3. 3-Dehydroquinate <=> 3-Dehydroshikimate. 3-Dehydroquinate <=> 3-Dehydroshikimate + H2O (R03084, EC 4.2.1.10). Catalysed by 3-dehydroquinate dehydratase II: Ga0102493_112968.
4. 3-Dehydroshikimate <=> Shikimate. Shikimate + NADP+ <=> 3-Dehydroshikimate + NADPH + H+ (R02413, EC 1.1.1.25). Catalysed by shikimate dehydrogenase: Ga0102493_11935.
